One subsystem of BF (cumbof/muODE), a genome-scale metabolic model of an organism or community that the file does not name: 4 reactions and 3 genes.

- H2O + N-Acetyl-D-glucosamine 6-phosphate → Acetate + D-Glucosamine phosphate in the cytosol. N-Acetyl-D-glucosamine-6-phosphate amidohydrolase (EC 3.5.1.25), encoded by CR626927_1_2687 or CR626927_1_2883.
- H2O + N-Acetyl-D-galactosamine 6-phosphate ⇌ Acetate + D-Galactosamine 6-phosphate in the cytosol. N-Acetyl-D-galactosamine 6-phosphate amidohydrolase (EC 3.5.1.25), encoded by CR626927_1_2687 or CR626927_1_2883.
- H2O + D-Glucosamine phosphate → NH3 + D-fructose-6-phosphate in the cytosol. D-glucosamine-6-phosphate aminohydrolase (ketol isomerizing) (EC 3.5.99.6), encoded by CR626927_1_862.
- H2O + D-Glucosamine phosphate → NH3 + 6-O-phosphonato-beta-D-fructofuranose in the cytosol. D-glucosamine-6-phosphate aminohydrolase (ketol isomerizing) (EC 3.5.99.6), encoded by CR626927_1_862.

Genes: CR626927_1_862, CR626927_1_2687, CR626927_1_2883

Subsystem: N-acetylglucosamine degradation I